Monobactam biosynthesis - Ruegeria sp. YS9
KEGG pathway ruy00261
Organism: Ruegeria sp. YS9 (Prokaryotes > Bacteria > Alphaproteobacteria > Ruegeria)
Projected from a reference pathway through KEGG orthologs, so not all of it need apply to this organism.
Only part of this genome's gene assignments is listed here.
Class: Metabolism > Biosynthesis of other secondary metabolites

Reactions:
- L-Aspartate => 4-Phospho-L-aspartate. ATP + L-Aspartate <=> ADP + 4-Phospho-L-aspartate (R00480, EC 2.7.2.4). Catalysed by aspartate kinase: NOR97_03690.
- Sulfate => Adenylyl sulfate. ATP + Sulfate <=> Diphosphate + Adenylyl sulfate (R00529, EC 2.7.7.4). Catalysed by sulfate adenylyltransferase: NOR97_12290.
- Pyruvate + L-Aspartate 4-semialdehyde => (2S,4S)-4-Hydroxy-2,3,4,5-tetrahydrodipicolinate. L-Aspartate 4-semialdehyde + Pyruvate <=> (2S,4S)-4-Hydroxy-2,3,4,5-tetrahydrodipicolinate + H2O (R10147, EC 4.3.3.7). Catalysed by 4-hydroxy-tetrahydrodipicolinate synthase: dapA (NOR97_13325).
- (2S,4S)-4-Hydroxy-2,3,4,5-tetrahydrodipicolinate => 2,3,4,5-Tetrahydrodipicolinate. 2,3,4,5-Tetrahydrodipicolinate + NAD+ + H2O <=> (2S,4S)-4-Hydroxy-2,3,4,5-tetrahydrodipicolinate + NADH + H+ (R04198, EC 1.17.1.8). Catalysed by 4-hydroxy-tetrahydrodipicolinate reductase: dapB (NOR97_14110).
- (2S,4S)-4-Hydroxy-2,3,4,5-tetrahydrodipicolinate => 2,3,4,5-Tetrahydrodipicolinate. 2,3,4,5-Tetrahydrodipicolinate + NADP+ + H2O <=> (2S,4S)-4-Hydroxy-2,3,4,5-tetrahydrodipicolinate + NADPH + H+ (R04199, EC 1.17.1.8). Catalysed by 4-hydroxy-tetrahydrodipicolinate reductase: dapB.

Other genes on the map:
- NOR97_15795: aspartate-semialdehyde dehydrogenase [K00133; EC 1.2.1.11]
